Amino sugar and nucleotide sugar metabolism in Clostridium sp. CAG:451
Subsystem of 1262809.0 (lanl/friendlyNets), a genome-scale metabolic model of Clostridium sp. CAG:451. It holds 7 reactions and 2 genes.
The model file names no subsystems; reactions are grouped by the subsystem or pathway that their identifiers have in BiGG, VMH, KEGG or MetaCyc, so a group may be only a fragment of its pathway.

- NADP + UDP-MurNAc ⇌ UDP-N-acetylglucosamine enolpyruvate + NADPH + H+ in the cytosol. UDP-N-acetylmuramate:NADP+ oxidoreductase (EC 1.1.1.158, 1.3.1.98), encoded by CDE74387.1.
- Acetyl-CoA + D-Glucosamine phosphate → N-Acetyl-D-glucosamine 6-phosphate + CoA + H+ in the cytosol. Acetyl-CoA:D-glucosamine-6-phosphate N-acetyltransferase (EC 2.3.1.4), no gene assigned.
- N-Acetyl-D-glucosamine 6-phosphate → N-Acetyl-D-glucosamine1-phosphate in the cytosol. N-Acetyl-D-glucosamine 1-phosphate 1,6-phosphomutase (EC 5.4.2.3), no gene assigned.
- UTP + N-Acetyl-D-glucosamine1-phosphate → PPi + UDP-N-acetylglucosamine in the cytosol. UTP:N-acetyl-alpha-D-glucosamine-1-phosphate uridylyltransferase (EC 2.7.7.23), no gene assigned.
- UDP-N-acetylglucosamine + Phosphoenolpyruvate → Phosphate + UDP-N-acetylglucosamine enolpyruvate in the cytosol. Phosphoenolpyruvate:UDP-N-acetyl-D-glucosamine 1-carboxyvinyl-transferase (EC 2.5.1.7), encoded by CDE74341.1.
- UDP-N-acetylglucosamine → UDP-N-acetyl-D-galactosamine in the cytosol. UDP-N-acetyl-D-glucosamine 4-epimerase (EC 5.1.3.2, 5.1.3.7), no gene assigned.
- UDP-N-acetylglucosamine → UDP-N-acetyl-D-mannosamine in the cytosol. UDP-N-acetyl-D-glucosamine 2-epimerase (EC 5.1.3.14), no gene assigned.

Genes: CDE74387.1, CDE74341.1